Path2Models BMID000000140431: Pantothenate and CoA biosynthesis
Organism: Hydrogenobaculum sp. SN
18 reactions and 13 genes.
The model assigns no subsystems; reactions are grouped by the KEGG pathway of their KEGG reaction, so a group may be only a fragment of its pathway. Arrows are two-way because the pipeline did not curate directions.

1. pyruvate:pyruvate acetaldehydetransferase (decarboxylating) (MNXR392_i), EC 2.2.1.6, 4.1.3.18
   H(+) + 2 pyruvate ⇌ CO(2) + 2-acetyllactate  (intracellular)
   Genes: HydSN_1230 or HydSN_1231

2. 2,3-Dihydroxy-3-methylbutanoate:NADP+ oxidoreductase (isomerizing) (MNXR3145_i), EC 1.1.1.86
   H(+) + 2-acetyllactate + NADPH ⇌ NADP(+) + 2,3-dihydroxy-3-methylbutanoate  (intracellular)
   Genes: HydSN_0069

3. 2,3-Dihydroxy-3-methylbutanoate hydro-lyase (MNXR1535_i), EC 4.2.1.9
   2,3-dihydroxy-3-methylbutanoate ⇌ H2O + 3-methyl-2-oxobutanoate  (intracellular)
   Genes: HydSN_0225

4. L-Valine:2-oxoglutarate aminotransferase (MNXR32586_i), EC 2.6.1.42, 2.6.1.6
   3-methyl-2-oxobutanoate + L-glutamate ⇌ L-valine zwitterion + 2-oxoglutarate  (intracellular)
   Genes: HydSN_1385

5. 5,10-Methylenetetrahydrofolate:3-methyl-2-oxobutanoate hydroxymethyltransferase (MNXR3626_i), EC 2.1.2.11
   (6R)-5,10-methylenetetrahydrofolate + H2O + 3-methyl-2-oxobutanoate ⇌ (6S)-5,6,7,8-tetrahydrofolate + 2-dehydropantoate  (intracellular)
   Genes: HydSN_0026

6. L-aspartate 1-carboxy-lyase (beta-alanine-forming) (MNXR855_i), EC 4.1.1.11, 4.1.1.15
   H(+) + L-aspartate(1-) ⇌ CO(2) + beta-alanine zwitterion  (intracellular)
   Genes: HydSN_0787

7. (R)-Pantoate:beta-alanine ligase (AMP-forming) (MNXR4088_i), EC 6.3.2.1
   H(+) + diphosphate(3-) + AMP + (R)-pantothenate ⇌ beta-alanine zwitterion + ATP + (R)-pantoate  (intracellular)
   Genes: HydSN_0843

8. Pantothenate amidohydrolase (MNXR6078_i), EC 3.5.1.22
   H2O + (R)-pantothenate ⇌ beta-alanine zwitterion + (R)-pantoate  (intracellular)
   Genes: HydSN_0843

9. N-[(R)-4'-Phosphopantothenoyl]-L-cysteine carboxy-lyase (MNXR4382_i), EC 4.1.1.36
   H(+) + N-[(R)-4-phosphonatopantothenoyl]-L-cysteinate ⇌ CO(2) + D-pantetheine 4'-phosphate  (intracellular)
   Genes: HydSN_1537

10. ATP:pantothenate 4'-phosphotransferase (MNXR5843_i), EC 2.7.1.33, 2.7.1.34
   H(+) + D-pantetheine 4'-phosphate + ADP ⇌ pantetheine + ATP  (intracellular)
   Genes: HydSN_0202

11. ATP:pantetheine-4'-phosphate adenylyltransferase (MNXR4514_i), EC 2.7.7.3
   H(+) + ATP + D-pantetheine 4'-phosphate ⇌ diphosphate(3-) + 3'-dephospho-CoA(2-)  (intracellular)
   Genes: HydSN_0316

12. ATP:dephospho-CoA 3'-phosphotransferase (MNXR1772_i), EC 2.7.1.24
   H(+) + CoA + ADP ⇌ ATP + 3'-dephospho-CoA(2-)  (intracellular)
   Genes: HydSN_0693

13. Dephospho-CoA nucleotidohydrolase (MNXR1773_i), EC 3.6.1.9
   H2O + 3'-dephospho-CoA(2-) ⇌ 2 H(+) + AMP + D-pantetheine 4'-phosphate  (intracellular)
   Genes: HydSN_0316

14. (R)-4'-Phosphopantothenate:L-cysteine ligase (MNXR4401_i), EC 6.3.2.5
   H(+) + diphosphate(3-) + AMP + N-[(R)-4-phosphonatopantothenoyl]-L-cysteinate ⇌ ATP + (R)-4'-phosphopantothenate + L-cysteine zwitterion  (intracellular)
   Genes: HydSN_1537

15. (R)-4'-Phosphopantothenate:L-cysteine ligase (MNXR4400_i), EC 6.3.2.5
   (R)-4'-phosphopantothenate + L-cysteine zwitterion + CTP(3-) ⇌ H(+) + diphosphate(3-) + CMP + N-[(R)-4-phosphonatopantothenoyl]-L-cysteinate  (intracellular)
   Genes: HydSN_1537

16. ATP:pantothenate 4'-phosphotransferase (MNXR15661_i), EC 2.7.1.33
   H(+) + N-[(R)-4-phosphonatopantothenoyl]-L-cysteinate + ADP ⇌ ATP + N-[(R)-pantothenoyl]-L-cysteinate  (intracellular)
   Genes: HydSN_0202

17. ATP:pantothenate 4'-phosphotransferase (MNXR4362_i), EC 2.7.1.33
   H(+) + (R)-4'-phosphopantothenate + ADP ⇌ ATP + (R)-pantothenate  (intracellular)
   Genes: HydSN_0202

18. CoA:apo-[acyl-carrier-protein] pantetheinephosphotransferase (MNXR35618_i), EC 2.7.8.-, 2.7.8.7
   CoA + apo-[acyl-carrier protein] ⇌ adenosine 3',5'-bisphosphate + holo-[acyl-carrier protein]  (intracellular)
   Genes: HydSN_0520